AGORA2 Citrobacter freundii 4 7 47CFAA: Glycolysis/gluconeogenesis
Organism: Citrobacter freundii 4 7 47CFAA
34 reactions and 64 genes.

1. 6-phospho-beta-glucosidase, EC 3.2.1.86
   H2O + Salicin 6-phosphate → 2-(Hydroxymethyl)phenol + D-Glucose 6-phosphate  (cytosol)
   Genes: WP_003825925.1 or HMPREF9428_RS22620 or WP_003835113.1 or HMPREF9428_RS00535 or WP_003825504.1 or WP_003827147.1

2. alpha-D-Glucose 6-phosphate ketol-isomerase, EC 5.3.1.9
   D-Glucose 6-phosphate ⇌ beta-D-glucose 6-phosphate  (cytosol)
   Genes: WP_003826559.1 or HMPREF9428_RS20275

3. beta-D-Glucose 6-phosphate ketol-isomerase, EC 5.3.1.9
   beta-D-glucose 6-phosphate ⇌ D-Fructose 6-phosphate  (cytosol)
   Genes: WP_003826559.1 or HMPREF9428_RS20275

4. Phosphofructokinase, EC 2.7.1.11
   ATP + D-Fructose 6-phosphate → ADP + D-Fructose 1,6-bisphosphate + H+  (cytosol)
   Genes: 742730.3.3425_23.peg or 742730.3.53_22.peg

5. Fructose-Bisphosphate Aldolase, EC 4.1.2.13
   D-Fructose 1,6-bisphosphate ⇌ Dihydroxyacetone phosphate + Glyceraldehyde 3-phosphate  (cytosol)
   Genes: 742730.3.171_5.peg or 742730.3.4430_4.peg

6. Triose-Phosphate Isomerase, EC 5.3.1.1
   Dihydroxyacetone phosphate ⇌ Glyceraldehyde 3-phosphate  (cytosol)
   Genes: 742730.3.48_45.peg

7. Glyceraldehyde-3-Phosphate Dehydrogenase, EC 1.2.1.12, 1.2.1.59
   Glyceraldehyde 3-phosphate + NAD+ + phosphate ⇌ 3-Phospho-D-glyceroyl phosphate + H+ + NADH  (cytosol)
   Genes: 742730.3.3366_11.peg or 742730.3.3796_11.peg

8. Acylphosphatase, EC 3.6.1.7
   3-Phospho-D-glyceroyl phosphate + H2O → 3-Phospho-D-glycerate + H+ + phosphate  (cytosol)
   Genes: HMPREF9428_RS08525

9. Phosphoglycerate Kinase, EC 2.7.2.3
   3-Phospho-D-glycerate + ATP ⇌ 3-Phospho-D-glyceroyl phosphate + ADP  (cytosol)
   Genes: 742730.3.170_30.peg

10. Phosphoglycerate Mutase, EC 5.4.2.1, 5.4.2.11, 5.4.2.12
   D-Glycerate 2-phosphate ⇌ 3-Phospho-D-glycerate  (cytosol)
   Genes: 742730.3.1910_33.peg or 742730.3.2887_33.peg or 742730.3.974_34.peg

11. Fructose-Bisphosphatase, EC 3.1.3.11
   D-Fructose 1,6-bisphosphate + H2O → D-Fructose 6-phosphate + phosphate  (cytosol)
   Genes: 742730.3.2123_8.peg or 742730.3.43_10.peg

12. Glucose-6-Phosphate Isomerase, EC 5.3.1.9
   D-Glucose 6-phosphate ⇌ D-Fructose 6-phosphate  (cytosol)
   Genes: 742730.3.660_27.peg

13. Phosphoglucomutase, EC 5.4.2.2, 5.4.2.5, 5.4.2.8
   D-Glucose 1-phosphate ⇌ D-Glucose 6-phosphate  (cytosol)

14. Salicin 6 phosphate glucohydrolase, EC 3.2.1.86
   H2O + Salicin 6-phosphate → 2-(Hydroxymethyl)phenol + beta-D-glucose 6-phosphate  (cytosol)
   Genes: HMPREF9428_RS21720 or (HMPREF9428_RS00535 or WP_003835113.1 or WP_003825504.1 or WP_003827147.1 or WP_003825925.1 or HMPREF9428_RS22620) or (HMPREF9428_RS22620 or WP_003825925.1 or WP_003827147.1 or WP_003825504.1 or WP_003835113.1 or HMPREF9428_RS00535)

15. Arbutin 6-phosphate glucohydrolase, EC 3.2.1.86
   Arbutin 6-phosphate + H2O → D-Glucose 6-phosphate + Hydroquinone  (cytosol)
   Genes: HMPREF9428_RS22620 or WP_003825925.1 or WP_003825504.1 or WP_003835113.1 or HMPREF9428_RS00535 or WP_003827147.1

16. Arbutin 6-phosphate glucohydrolase, EC 3.2.1.86
   Arbutin 6-phosphate + H2O → beta-D-glucose 6-phosphate + Hydroquinone  (cytosol)
   Genes: HMPREF9428_RS21720 or (WP_003825925.1 or HMPREF9428_RS22620 or WP_003835113.1 or HMPREF9428_RS00535 or WP_003825504.1 or WP_003827147.1) or (WP_003825925.1 or HMPREF9428_RS22620 or HMPREF9428_RS00535 or WP_003835113.1 or WP_003825504.1 or WP_003827147.1)

17. alcohol dehydrogenase (ethanol), EC 1.1.1.1, 1.1.1.71
   Ethanol + NAD+ ⇌ Acetaldehyde + H+ + NADH  (cytosol)
   Genes: (HMPREF9428_RS13360 or HMPREF9428_RS04685 or WP_003832707.1 or WP_003827496.1 or WP_003830244.1 or HMPREF9428_RS18620 or WP_003827481.1 or WP_003832481.1 or HMPREF9428_RS18150 or HMPREF9428_RS05070) or (HMPREF9428_RS18150 or WP_003832481.1 or HMPREF9428_RS05070 or WP_003827481.1 or WP_003830244.1 or HMPREF9428_RS18620 or WP_003827496.1 or HMPREF9428_RS04685 or WP_003832707.1 or HMPREF9428_RS13360)

18. Aldehyde Dehydrogenase (Acetaldehyde, NAD), EC 1.2.1.3, 1.2.1.5
   Acetaldehyde + H2O + NAD+ → Acetate + 2 H+ + NADH  (cytosol)
   Genes: WP_003827344.1 or gapA or WP_003833186.1 or WP_003835050.1

19. Acetyl Coenzyme A Synthetase, EC 6.2.1.1
   Acetate + ATP + CoA → Acetyl-CoA + AMP + Diphosphate  (cytosol)
   Genes: HMPREF9428_RS20055 or WP_003826645.1

20. pyruvate dehydrogenase (dihydrolipoamide) reversible, EC 2.3.1.12
   S-Acetyldihydrolipoamide + CoA ⇌ Acetyl-CoA + dihydrolipoamide  (cytosol)
   Genes: HMPREF9428_RS14730

21. pyruvate dehydrogenase (dihydrolipoamide dehydrogenase), EC 1.8.1.4
   dihydrolipoamide + NAD+ → H+ + lipoamide + NADH  (cytosol)
   Genes: HMPREF9428_RS14735 or HMPREF9428_RS14735 or HMPREF9428_RS10415 or WP_003832042.1

22. Thiamin diphosphate carboxylase
   Acetaldehyde + Thiamine diphosphate ⇌ Hydroxy ethyl Thiamin diphosphate  (cytosol)
   Genes: HMPREF9428_RS00985 or HMPREF9428_RS00985

23. aldehyde dehydrogenase D glyceraldehyde NAD
   D-Glyceraldehyde + H2O + NAD+ → D-glycerate + 2 H+ + NADH  (cytosol)
   Genes: WP_003833186.1 or WP_003835050.1 or gapA or WP_003827344.1

24. 6-phospho-beta-glucosidase, EC 3.2.1.86
   6-Phospho-beta-D-glucosyl-(1,4)-D-glucose + H2O → D-Glucose 6-phosphate + D-glucose  (cytosol)
   Genes: (WP_003827147.1 or WP_003825504.1 or HMPREF9428_RS00535 or WP_003835113.1 or HMPREF9428_RS22620 or WP_003825925.1) or (HMPREF9428_RS22620 or WP_003825925.1 or WP_003825504.1 or WP_003835113.1 or HMPREF9428_RS00535 or WP_003827147.1)

25. aldose 1-epimerase (glucose), reversible, EC 5.1.3.3
   beta D-glucose ⇌ D-glucose  (cytosol)
   Genes: (WP_003825305.1 or HMPREF9428_RS09445) or HMPREF9428_RS09430

26. Hexokinase (D-Glucose:ATP), EC 2.7.1.1, 2.7.1.2
   ATP + D-glucose → ADP + D-Glucose 6-phosphate + H+  (cytosol)

27. Enolase, EC 4.2.1.11
   D-Glycerate 2-phosphate ⇌ H2O + Phosphoenolpyruvate  (cytosol)
   Genes: 742730.3.291_3.peg

28. Pyruvate Kinase, EC 2.7.1.40
   ADP + H+ + Phosphoenolpyruvate → ATP + Pyruvate  (cytosol)
   Genes: 742730.3.3477_36.peg or 742730.3.4125_36.peg

29. L-Lactate Dehydrogenase, EC 1.1.1.27
   L-lactate + NAD+ ⇌ H+ + NADH + Pyruvate  (cytosol)
   Genes: HMPREF9428_RS18685 or HMPREF9428_RS18685

30. phosphoenolpyruvate synthase, EC 2.7.9.2
   ATP + H2O + Pyruvate → AMP + 2 H+ + Phosphoenolpyruvate + phosphate  (cytosol)
   Genes: WP_003832604.1 or HMPREF9428_RS06865

31. fructose-1-phosphate kinase, EC 2.7.1.56
   ATP + D-Fructose 1-phosphate → ADP + D-Fructose 1,6-bisphosphate + H+  (cytosol)
   Genes: (unknown gene and (HMPREF9428_RS01875 or WP_003834544.1)) or (HMPREF9428_RS09440 or WP_003831453.1)

32. Glucose-1-phosphatase, irreversible
   D-Glucose 1-phosphate + H2O → D-glucose + phosphate  (cytosol)
   Genes: HMPREF9428_RS08390 or WP_003825293.1

33. glucose-1-phosphate adenylyltransferase, EC 2.7.7.27
   ATP + D-Glucose 1-phosphate + H+ → ADP alpha-D-glucoside(2-) + Diphosphate  (cytosol)
   Genes: unknown gene and (WP_003827621.1 or HMPREF9428_RS17795)

34. Phosphofructokinase, EC 2.7.1.11
   ATP + D-Tagatose 6-phosphate → ADP + H+ + D-Tagatose 1,6-biphosphate  (cytosol)
   Genes: (unknown gene and (WP_003834544.1 or HMPREF9428_RS01875)) or HMPREF9428_RS23290 or WP_003833423.1 or (HMPREF9428_RS09440 or WP_003831453.1)